Gut microbiome atlas model msp_0361: Vitamin B6 metabolism
Organism: Firmicutes bacterium CAG:170 (metagenomic species pangenome msp_0361)
7 reactions.
The model file names no subsystems; reactions are grouped by the subsystem or pathway that their identifiers have in BiGG, VMH, KEGG or MetaCyc, so a group may be only a fragment of its pathway.

1. ATP:pyridoxal 5'-phosphotransferase (rxn00124), EC 2.7.1.35
   ATP + Pyridoxal => ADP + Pyridoxal phosphate  (cytosol)

2. ATP:pyridoxal 5'-phosphotransferase (rxn01396), EC 2.7.1.35
   ATP + Pyridoxol => ADP + Pyridoxine phosphate  (cytosol)

3. ATP:pyridoxal 5'-phosphotransferase (rxn01807), EC 2.7.1.35
   ATP + PM => ADP + Pyridoxamine phosphate  (cytosol)

4. O-Phospho-4-hydroxy-L-threonine:2-oxoglutarate aminotransferase (rxn03445), EC 2.6.1.52
   2-Oxoglutarate + 4-(Phosphonooxy)-threonine <=> L-Glutamate + 2-Oxo-3-hydroxy-4-phosphobutanoate  (cytosol)

5. O-Phospho-4-hydroxy-L-threonine phospho-lyase (adding water) (rxn03446), EC 4.2.3.1
   H2O + 4-(Phosphonooxy)-threonine => Phosphate + H+ + 4-Hydroxy-L-threonine  (cytosol)

6. NAD-dependent threonine 4-phosphate dehydrogenase (rxn03951), EC 1.1.1.262
   NAD + 4-(Phosphonooxy)-threonine <=> NADH + H+ + 2-Amino-3-oxo-4-phosphonooxybutyrate  (cytosol)

7. rxn05116
   H+ + 2-Amino-3-oxo-4-phosphonooxybutyrate => CO2 + 3-Amino-2-oxopropyl phosphate  (cytosol)